1431450.3 (emmamglass/Bacterial_Pathogens_GENRE_Database): Transport
Organism: Helicobacter pylori PMSS1
45 reactions.
The model file names no subsystems; reactions are grouped by the subsystem or pathway that their identifiers have in BiGG, VMH, KEGG or MetaCyc, so a group may be only a fragment of its pathway.

1. magnesium (Mg+2) transport in/out via proton antiport (periplasm)
   2 H+ [extracellular] + Mg [extracellular] ⇌ 2 H+ [cytosol] + Mg [cytosol]

2. sulfite transport via diffusion (extracellular to periplasm)
   Sulfite [extracellular] ⇌ Sulfite [cytosol]

3. Tetrathionate Reductase
   methymenaquinol 7 [extracellular] + Tetrathionate [extracellular] ⇌ methylmenaquinone 7 [cytosol] + 2 H2S2O3 [cytosol]

4. Tetrathionate Reductase
   Tetrathionate [extracellular] + Ubiquinol-8 [extracellular] ⇌ 2 H2S2O3 [cytosol] + Ubiquinone-8 [cytosol]

5. Manganese oxide reductase
   Manganese(IV) oxide [extracellular] + 2 H+ [extracellular] + methymenaquinol 7 [extracellular] ⇌ Mn2+ [cytosol] + 2 H2O [cytosol] + methylmenaquinone 7 [cytosol]

6. manganese transport in via proton symport, EC 2.A.55.-.-
   Mn2+ [extracellular] + H+ [extracellular] ⇌ Mn2+ [cytosol] + H+ [cytosol]

7. Co(III) Reductase: S. oneidensis
   methymenaquinol 7 [extracellular] + 2 Co3+ [extracellular] ⇌ 2 H+ [cytosol] + 2 Co2+ [cytosol] + methylmenaquinone 7 [cytosol]

8. Rxnbwi-115367.Ce
   Co2+ [extracellular] + H2O [extracellular] + ATP [cytosol] ⇌ ADP [cytosol] + Phosphate [cytosol] + H+ [cytosol] + Co2+ [cytosol]

9. Sulfite Reductase (methylmenaquinone)
   Sulfite [extracellular] + 3 methymenaquinol 7 [extracellular] ⇌ 3 H2O [cytosol] + H2S [cytosol] + 3 methylmenaquinone 7 [cytosol]

10. Chloride/Proton Antiport
   2 Cl- [extracellular] + H+ [extracellular] ⇌ 2 Cl- [cytosol] + H+ [cytosol]

11. ADP:ATP exchange
   Phosphate [extracellular] ⇌ ATP [cytosol] + ADP [cytosol] + Phosphate [cytosol]

12. cytochrome-c reductase (ubiquinol8: 4 protons translocated), EC 1.10.2.2
   2 Cytochrome c3+ [extracellular] + Ubiquinol-8 [extracellular] + 2 H+ [extracellular] ⇌ 4 H+ [cytosol] + 2 Cytochrome c2+ [cytosol] + Ubiquinone-8 [cytosol]

13. L-Aspartate Oxidase
   H2O [extracellular] + Sulfite [extracellular] + 2 Cytochrome c3+ [extracellular] ⇌ Sulfate [cytosol] + 3 H+ [cytosol] + 2 Cytochrome c2+ [cytosol]

14. electrogenic potassium:proton antiport
   2 H+ [extracellular] + K+ [extracellular] ⇌ 2 H+ [cytosol] + K+ [cytosol]

15. -
   CoproporphyrinogenIII [extracellular] ⇌ CoproporphyrinogenIII [cytosol]

16. Dipeptide transport (met-ala)
   L-met-L-ala [extracellular] ⇌ L-met-L-ala [cytosol]

17. Transport of dethiobiotin, mitochondrial
   Dethiobiotin [extracellular] ⇌ Dethiobiotin [cytosol]

18. Dipeptide transport (gly-asn)
   gly-L-asn [extracellular] ⇌ gly-L-asn [cytosol]

19. Squalene-2,3-epoxide endoplamic reticular transport
   Squalene 2,3-oxide [extracellular] ⇌ Squalene 2,3-oxide [cytosol]

20. Light_rxn_2
   3 ADP [cytosol] + 3 Phosphate [extracellular] + 14 H+ [extracellular] ⇌ 3 H2O [cytosol] + 3 ATP [cytosol] + 11 H+ [cytosol]

21. Mitochondrial thiamine pyrophosphate carrier 1
   TPP [extracellular] ⇌ TPP [cytosol]

22. Cotransport of L-histidine and H+
   2 L-Histidine [extracellular] + 2 H+ [extracellular] ⇌ 2 H+ [cytosol] + 2 L-Histidine [cytosol]

23. rxn11327
   Histidine [extracellular] + H+ [extracellular] ⇌ H+ [cytosol] + L-Histidine [cytosol]

24. calcium transport in/out via proton antiporter, EC 2.A.19.-.-
   Ca2+ [extracellular] + H+ [extracellular] ⇌ Ca2+ [cytosol] + H+ [cytosol]

25. 3Mop Reversible Trasport
   3MOP [extracellular] ⇌ 3MOP [cytosol]

26. Cotransport of L-methionine and H+
   2 L-Methionine [extracellular] + 2 H+ [extracellular] ⇌ 2 L-Methionine [cytosol] + 2 H+ [cytosol]

27. L-lysine transport via diffusion (extracellular to periplasm)
   L-Lysine [extracellular] ⇌ L-Lysine [cytosol]

28. Cotransport of L-leucine and H+
   2 H+ [extracellular] + 2 L-Leucine [extracellular] ⇌ 2 H+ [cytosol] + 2 L-Leucine [cytosol]

29. Cotransport of L-cysteine and H+
   2 H+ [extracellular] + 2 L-Cysteine [extracellular] ⇌ 2 H+ [cytosol] + 2 L-Cysteine [cytosol]

30. D-glucose transport via PEP:Pyr PTS (periplasm)
   D-Glucose [extracellular] + Phosphoenolpyruvate [cytosol] → Pyruvate [cytosol] + D-glucose-6-phosphate [cytosol]

31. Trans-Rxnbwi-115637.Ce.Maizeexp.Trp_Trp, EC 2.A.3.1.-
   L-Tryptophan [extracellular] + H+ [extracellular] ⇌ L-Tryptophan [cytosol] + H+ [cytosol]

32. aspartate-glutamate peroxisomal shuttle
   L-Glutamate [extracellular] + L-Aspartate [extracellular] ⇌ L-Glutamate [cytosol] + L-Aspartate [cytosol]

33. Cotransport of L-serine and H+
   2 L-Serine [extracellular] + 2 H+ [extracellular] ⇌ 2 L-Serine [cytosol] + 2 H+ [cytosol]

34. Cotransport of L-glycine and H+
   2 Glycine [extracellular] + 2 H+ [extracellular] ⇌ 2 Glycine [cytosol] + 2 H+ [cytosol]

35. L-proline transport via diffusion (extracellular to periplasm)
   L-Proline [extracellular] ⇌ L-Proline [cytosol]

36. Cotransport of L-alanine and H+
   2 L-Alanine [extracellular] + 2 H+ [extracellular] ⇌ 2 L-Alanine [cytosol] + 2 H+ [cytosol]

37. sodium independent glutamine/arginine exchange
   L-Arginine [extracellular] + L-Glutamine [extracellular] ⇌ L-Arginine [cytosol] + L-Glutamine [cytosol]

38. Trans-Rxnbwi-115637.Ce.Maizeexp.Asn_Asn
   H+ [extracellular] + L-Asparagine [extracellular] ⇌ H+ [cytosol] + L-Asparagine [cytosol]

39. Ferric Iron Updtake (Oxidizing), Plasma Membrane
   O2 [extracellular] + 4 H+ [extracellular] + 4 Fe2+ [extracellular] ⇌ 2 H2O [cytosol] + 4 fe3 [cytosol]

40. Trans-Rxnbwi-115637.Ce.Maizeexp.Val_Val
   H+ [extracellular] + L-Valine [extracellular] ⇌ H+ [cytosol] + L-Valine [cytosol]

41. Trans-Rxnavi-26568.Ce
   O2 [extracellular] ⇌ O2 [cytosol]

42. Cotransport of L-phenylalanine and H+
   2 L-Phenylalanine [extracellular] + 2 H+ [extracellular] ⇌ 2 L-Phenylalanine [cytosol] + 2 H+ [cytosol]

43. L-Isoleucine Transport In Via Sodium Symport
   L-Isoleucine [extracellular] + Na+ [extracellular] ⇌ L-Isoleucine [cytosol] + Na+ [cytosol]

44. Trans-Rxnbwi-115637.Ce.Maizeexp.Thr_Thr
   H+ [extracellular] + L-Threonine [extracellular] ⇌ H+ [cytosol] + L-Threonine [cytosol]

45. Trans-Rxnbwi-115637.Ce.Maizeexp.Tyr_Tyr, EC 2.A.3.1.-
   L-Tyrosine [extracellular] + H+ [extracellular] ⇌ H+ [cytosol] + L-Tyrosine [cytosol]